Retinol metabolism in Janibacter terrae
Subsystem of 103817.8 (emmamglass/ProbioticsAndWomensHealth), a genome-scale metabolic model of Janibacter terrae. It holds 3 reactions and 7 genes.
The model file names no subsystems; reactions are grouped by the subsystem or pathway that their identifiers have in BiGG, VMH, KEGG or MetaCyc, so a group may be only a fragment of its pathway.
The model names genes by KEGG entries, such as ica:Intca_0899. These are probably homologs, not this organism's own genes.

1. Retinol Dehydrogenase, EC 1.1.1.1, 1.1.1.105
   Retinol + NAD <=> Retinal + NADH + H+  (cytosol)
   Genes: ica:Intca_0899 or tvo:TVG1348694 or hya:HY04AAS1_1631 or bxe:Bxe_B2518 or btk:BT9727_0165 or msm:MSMEG_6616

2. Retinol: Nadp+ Oxidoreductase, EC 1.1.1.-, 1.1.1.300
   NADP + Retinol <=> NADPH + H+ + Retinal  (cytosol)
   Genes: atm:ANT_25440

3. rxn11894, EC 1.1.1.-
   9-cis-Retinol + NADP <=> 9-cis-Retinal + NADPH + H+  (cytosol)
   Genes: atm:ANT_25440

Genes: ica:Intca_0899, tvo:TVG1348694, hya:HY04AAS1_1631, bxe:Bxe_B2518, btk:BT9727_0165, msm:MSMEG_6616, atm:ANT_25440